AGORA2 Escherichia coli 10 0869: Pyrimidine catabolism
Organism: Escherichia coli 10 0869
16 reactions and 18 genes.

1. ATP:2-deoxy-5-hydroxymethylcytidine-5-diphosphate phosphotransferase (2DOHMC5DPT)
   2-Deoxy-5-hydroxymethylcytidine-5-diphosphate + ATP <-> 2-Deoxy-5-hydroxymethylcytidine-5-triphosphate + ADP  (cytosol)
   Genes: WP_000963837.1

2. Cytosine Deaminase (CSND), EC 3.5.4.1
   cytosine + H2O + H+ -> Ammonium + uracil  (cytosol)
   Genes: BC20_RS22845 or WP_001358763.1

3. Pyrimidine-Nucleoside Phosphorylase (Uracil) (PYNP2r), EC 2.4.2.2, 2.4.2.3
   phosphate + Uridine <-> alpha-D-Ribose 1-phosphate + uracil  (cytosol)
   Genes: WP_000045180.1 or BC20_RS03310

4. dCTP aminohydrolase (dUMP-forming) (DCTPAH)
   dCTP + 2 H2O -> dUMP + Ammonium + Diphosphate  (cytosol)
   Genes: WP_000553550.1 or BC20_RS11495

5. 5-Nucleotidase (dUMP) (NTD1), EC 3.1.3.5, 3.1.3.89
   dUMP + H2O -> Deoxyuridine + phosphate  (cytosol)
   Genes: BC20_RS22140 or BC20_RS08745

6. Dihydropyrimidinase (5, 6-Dihydrouracil) (DHPM1), EC 3.5.2.2
   5,6-dihydrouracil + H2O -> N-carbamoyl-beta-alaninate + H+  (cytosol)
   Genes: BC20_RS01640

7. Dihydropyrimidinase (Dihydrothymine) (DHPM2), EC 3.5.2.2
   5,6-dihydrothymine + H2O -> 3-Ureidoisobutyrate + H+  (cytosol)
   Genes: BC20_RS01640

8. DUTP Diphosphatase (DUTPDP), EC 3.6.1.-, 3.6.1.23, 3.6.1.9
   dUTP + H2O -> dUMP + H+ + Diphosphate  (cytosol)
   Genes: (WP_000976070.1 or BC20_RS04405) or (WP_001281927.1 or BC20_RS07195 or WP_001301859.1)

9. 5-Methylcytosine aminohydrolase (MCSNAH1r), EC 3.5.4.1
   5-Methylcytosine + H2O + H+ -> Ammonium + Thymine  (cytosol)
   Genes: WP_001358763.1 or BC20_RS22845

10. Thymidine Phosphorylase (TMDPP), EC 2.4.2.2, 2.4.2.4
   phosphate + Thymidine <-> 2-Deoxy-D-ribose 1-phosphate + Thymine  (cytosol)
   Genes: BC20_RS00670 or WP_000477811.1

11. 5-Nucleotidase (UMP) (NTD2), EC 3.1.3.5
   H2O + UMP -> phosphate + Uridine  (cytosol)
   Genes: BC20_RS22140

12. 5-Nucleotidase (dCMP) (NTD3), EC 3.1.3.5, 3.1.3.89
   dCMP + H2O -> Deoxycytidine + phosphate  (cytosol)
   Genes: BC20_RS22140

13. Deoxycytidine Deaminase (DCYTD), EC 3.5.4.5
   Deoxycytidine + H2O + H+ -> Deoxyuridine + Ammonium  (cytosol)
   Genes: (BC20_RS11495 or WP_000553550.1) or BC20_RS21860

14. 5-Nucleotidase (CMP) (NTD4), EC 3.1.3.5, 3.1.3.91
   CMP + H2O -> Cytidine + phosphate  (cytosol)
   Genes: BC20_RS22140

15. Cytidine Deaminase (CYTD), EC 3.5.4.5
   Cytidine + H2O + H+ -> Ammonium + Uridine  (cytosol)
   Genes: (BC20_RS11495 or WP_000553550.1) or BC20_RS21860

16. 5-Nucleotidase (dTMP) (NTD5), EC 3.1.3.35, 3.1.3.5, 3.1.3.89
   dTMP + H2O -> phosphate + Thymidine  (cytosol)
   Genes: BC20_RS22140

Genes: WP_000963837.1, BC20_RS22845, WP_001358763.1, BC20_RS11495, WP_000553550.1, BC20_RS21860, BC20_RS01640, WP_000976070.1, BC20_RS04405, WP_001281927.1, BC20_RS07195, WP_001301859.1, BC20_RS22140, BC20_RS08745, WP_000045180.1, BC20_RS03310, BC20_RS00670, WP_000477811.1